Pentose phosphate pathway in Lactobacillus delbrueckii subsp. jakobsenii
Subsystem of Lactobacillus delbrueckii subsp. jakobsenii ZN7a-9 = DSM 26046 (Tjmoutinho/Lactobacillus), a genome-scale metabolic model of Lactobacillus delbrueckii subsp. jakobsenii. It holds 12 reactions and 11 genes.
The model file names no subsystems; reactions are grouped by the subsystem or pathway that their identifiers have in BiGG, VMH, KEGG or MetaCyc, so a group may be only a fragment of its pathway.

- ATP + D-Ribose ⇌ ADP + H+ + ribose-5-phosphate in the cytosol. ATP:D-ribose 5-phosphotransferase (EC 2.7.1.15), encoded by 1217420_._5_._peg_._676.
- ATP + ribose-5-phosphate ⇌ AMP + H+ + PRPP in the cytosol. ATP:D-ribose-5-phosphate diphosphotransferase (EC 2.7.6.1), encoded by 1217420_._5_._peg_._276 or 1217420_._5_._peg_._59.
- Ribose 1-phosphate ⇌ ribose-5-phosphate in the cytosol. D-Ribose 1,5-phosphomutase (EC 5.4.2.2, 5.4.2.7), encoded by 1217420_._5_._peg_._44.
- ATP + Glycerate ⇌ ADP + H+ + 2-Phospho-D-glycerate in the cytosol. ATP:(R)-glycerate 2-phosphotransferase (EC 2.7.1.-, 2.7.1.165, 2.7.1.31), encoded by 1217420_._5_._peg_._1047.
- ADP + H+ + deoxyribose-5-phosphate ⇌ ATP + Thyminose in the cytosol. Deoxyribokinase (EC 2.7.1.15), encoded by 1217420_._5_._peg_._676.
- NADP + beta-D-Glucose 6-phosphate ⇌ NADPH + H+ + 6-phospho-D-glucono-1-5-lactone in the cytosol. beta-D-Glucose-6-phosphate:NADP+ 1-oxoreductase (EC 1.1.1.49), encoded by 1217420_._5_._peg_._1753.
- H2O + 6-phospho-D-glucono-1-5-lactone → H+ + 6-Phospho-D-gluconate in the cytosol. 6-Phospho-D-glucono-1,5-lactone lactonohydrolase (EC 3.1.1.31), encoded by 1217420_._5_._peg_._831.
- NADP + 6-Phospho-D-gluconate → NADPH + CO2 + D-Ribulose5-phosphate in the cytosol. 6-Phospho-D-gluconate:NADP+ 2-oxidoreductase (decarboxylating) (EC 1.1.1.351, 1.1.1.44), encoded by 1217420_._5_._peg_._175.
- D-Ribulose5-phosphate ⇌ D-Xylulose5-phosphate in the cytosol. D-Ribulose-5-phosphate 3-epimerase (EC 5.1.3.1), encoded by 1217420_._5_._peg_._677 or 1217420_._5_._peg_._1348.
- Phosphate + D-Xylulose5-phosphate → H2O + Glyceraldehyde3-phosphate + Acetylphosphate in the cytosol. D-Xylulose 5-phosphate D-glyceraldehyde-3-phosphate-lyase (adding phosphate; acetyl-phosphate-forming) (EC 4.1.2.22, 4.1.2.9), encoded by 1217420_._5_._peg_._681.
- Glyceraldehyde3-phosphate + Sedoheptulose7-phosphate → ribose-5-phosphate + D-Xylulose5-phosphate in the cytosol. Sedoheptulose-7-phosphate:D-glyceraldehyde-3-phosphate glycolaldehyde transferase (EC 2.2.1.1), no gene assigned.
- D-Ribulose5-phosphate → ribose-5-phosphate in the cytosol. D-ribose-5-phosphate aldose-ketose-isomerase (EC 5.3.1.6), no gene assigned.

Genes: 1217420_._5_._peg_._676, 1217420_._5_._peg_._677, 1217420_._5_._peg_._1348, 1217420_._5_._peg_._1047, 1217420_._5_._peg_._831, 1217420_._5_._peg_._276, 1217420_._5_._peg_._59, 1217420_._5_._peg_._175, 1217420_._5_._peg_._681, 1217420_._5_._peg_._1753, 1217420_._5_._peg_._44